Amino Acid Metabolism in an organism or community that the file does not name
Subsystem of SRR9206145.asm1 (Gibbons-Lab/2021_microbiome_course_data), a genome-scale metabolic model of an organism or community that the file does not name. It holds 31 reactions and 21 genes.
The model file names no subsystems; reactions are grouped by the subsystem or pathway that their identifiers have in BiGG, VMH, KEGG or MetaCyc, so a group may be only a fragment of its pathway.

reaction | equation | compartment | EC | gene rule | PMID
2ACLMM: 2-Acetolactate methylmutase | (S)-2-Acetolactate => 2-Oxo-3-hydroxyisovalerate | cytosol | - | k141_134_199 | -
KARA4: (R)-2,3-Dihydroxy-3-methylbutanoate:NADP+ oxidoreductase | (R)-2,3-Dihydroxy-3-methylbutanoate + NADP+ <=> 2-Oxo-3-hydroxyisovalerate + H+ + NADPH | cytosol | - | k141_134_199 | -
2MBALDH: 2 methylbutanal dehydrogenase acid forming | 2 methylbutyraldehyde + H2O + NAD+ <=> 2 methyl butanoic acid + 2 H+ + NADH | cytosol | - | - | -
ACLS_b: Acetolactate synthase | (S)-2-Acetolactate + Thiamine diphosphate <=> Hydroxy ethyl Thiamin diphosphate + Pyruvate | cytosol | 2.2.1.6 | k141_134_202 | -
ACSERHS: O3-Acetyl-L-serine acetate-lyase (adding hydrogen sulfide) | O-Acetyl-L-serine + Reduced thioredoxin + Thiosulfate => Acetate + L-Cysteine + Sulfite + Oxidized thioredoxin + H+ | cytosol | - | k141_23_7 | -
ASPTA4: Aspartate transaminase | 2-Oxoglutarate + L-Cysteine => L-Glutamate + Mercaptopyruvate | cytosol | - | k141_119_11 | -
ALAD_L: L-alanine dehydrogenase | L-Alanine + H2O + NAD+ => H+ + NADH + Ammonium + Pyruvate | cytosol | 1.4.1.1 | k141_137_27 | -
ASAD_1: Aspartate-semialdehyde dehydrogenase | 4-Phospho-L-aspartate + NADPH + H+ <=> L-Aspartate 4-semialdehyde + NADP+ + Phosphate | cytosol | - | k141_203_65 | -
CSPMDDH: Carboxyspermidine dehydrogenase | L-Aspartate 4-semialdehyde + H+ + NADPH + Putrescine => Carboxyspermidine + H2O + NADP+ | cytosol | 1.5.1.43 | k141_58_55 | -
CSPMDDC: Carboxynorspermidine decarboxylase | Carboxyspermidine + H+ => CO2 + Spermidine | cytosol | 4.1.1.96 | k141_104_134 | -
CBPS_1: Carbamoyl-phosphate synthase (glutamine-hydrolysing) | 2 ATP + L-Glutamine + H2O + Bicarbonate => 2 ADP + Carbamoyl phosphate + L-Glutamate + 2 H+ + Phosphate | cytosol | - | k141_121_21 and k141_121_22 | -
DDPA_1: 3-deoxy-D-arabino-heptulosonate 7-phosphate synthetase | D-Erythrose 4-phosphate + H2O + Phosphoenolpyruvate => 2-Dehydro-3-deoxy-D-arabino-heptonate 7-phosphate + Phosphate | cytosol | - | k141_97_99 | -
HCITS: Homocitrate synthase | Acetyl-CoA + 2-Oxoglutarate + H2O + 2 H+ => CoA + 2 Hydroxybutane 1 2 4 tricarboxylate C7H7O7 | cytosol | - | k141_79_2 or k141_79_5 | -
IPMD_1: 3-isopropylmalate dehydrogenase | 3-Carboxy-2-hydroxy-4-methylpentanoate + NAD+ => (2S)-2-isopropyl-3-oxosuccinate + H+ + NADH | cytosol | - | k141_79_6 | -
IPMD2: (2S)-2-isopropyl-3-oxosuccinate decarboxylation (spontaneous) | (2S)-2-isopropyl-3-oxosuccinate + H+ => 4-Methyl-2-oxopentanoate + CO2 | cytosol | - | - | -
LASP2OA: L-Aspartate 2-oxoglutarate aminotransferase | L-Arogenate + Oxaloacetate <=> L-Aspartate + Prephenate + H+ | cytosol | - | k141_121_11 | -
ARGSS2: Argininosuccinate synthase, reversible | L-Aspartate + ATP + L-Citrulline => AMP + N(omega)-(L-Arginino)succinate + Diphosphate + H+ | cytosol | - | k141_15_206 | -
LDAPAT: LL-diaminopimelate aminotransferase | LL-2,6-Diaminoheptanedioate + 2-Oxoglutarate => L-Glutamate + H2O + H+ + 2,3,4,5-Tetrahydrodipicolinate | cytosol | 2.6.1.83 | k141_121_11 | -
LHISO: L-Histidinol NAD oxidoreductase | L-Histidinol + NAD+ => H+ + L-Histidinal + NADH | cytosol | - | k141_154_63 | -
LHIST: L-Histidinal NAD oxidoreductase | H2O + L-Histidinal + NAD+ => 2 H+ + L-Histidine + NADH | cytosol | - | k141_154_63 | -
PRATPP_1: Phosphoribosyl-ATP pyrophosphatase | H2O + 1-(5-Phosphoribosyl)-ATP => Diphosphate + 1-(5-Phosphoribosyl)-AMP + H+ | cytosol | - | k141_89_134 | -
PTAILE: 2 oxobutanoyl coa phosphotransacetylation | 2-Methylbutanoyl-CoA + Phosphate => 2 methylbutanoyl p + CoA | cytosol | - | k141_203_11 | -
ACKILE: 2 methylbutanoyl p acyl kinase | 2 methylbutanoyl p + ADP => 2 methyl butanoic acid + ATP | cytosol | - | k141_203_10 | -
PTALEU: Isovaleryl coa phosphotransacetylation | Isovaleryl-CoA + Phosphate => CoA + Isovaleryl phosphate | cytosol | - | k141_203_11 | -
ACKLEU: Isovaleryl p acyl kinase | ADP + Isovaleryl phosphate => 3 methylbutanoic acid + ATP | cytosol | - | k141_203_10 | -
PTAVAL: Isobutyryl phosphotransacetylase | Isobutyryl-CoA + Phosphate => CoA + Isobutyryl phosphate | cytosol | - | k141_203_11 | -
ACKVAL: Isobutyryl p acyl kinase | ADP + Isobutyryl phosphate => 2 methylpropanoic acid + ATP | cytosol | - | k141_203_10 | -
2MPAt6: 2 methylpropanoic acid transport H symport | 2 methylpropanoic acid [cytosol] + H+ [cytosol] <=> 2 methylpropanoic acid [extracellular space] + H+ [extracellular space] | several | - | - | -
PTHRP: Phospho-threonine phosphatase | H2O + L-Threonine O-3-phosphate <=> Phosphate + L-Threonine | cytosol | - | - | -
SHKK_1: Shikimate kinase | ATP + Shikimate => ADP + Shikimate 5-phosphate + H+ | cytosol | - | k141_219_25 | -
STPT1: Phosphoserine:homoserine phosphotransferase | L-Homoserine + O-Phospho-L-serine => O-Phospho-L-homoserine + L-Serine | cytosol | - | - | -